S. cerevisiae iND750 (Midnighter/pyorganism): Pentose Phosphate Pathway
Organism: Saccharomyces cerevisiae S288C
13 reactions and 16 genes.

reaction | equation | compartment | EC | gene rule | PMID
DRBK: Deoxyribokinase | ATP + Deoxyribose → 2-Deoxy-D-ribose 5-phosphate + ADP + H+ | cytosol | 2.7.1.15 | RBK1 | -
G6PDH2er: glucose 6-phosphate dehydrogenase, endoplasmic reticulum | D-Glucose 6-phosphate + NADP+ → 6-phospho-D-glucono-1,5-lactone + H+ + NADPH | endoplasmicReticulum | 1.1.1.363, 1.1.1.49 | - | -
PGMT: phosphoglucomutase | D-Glucose 1-phosphate ⇌ D-Glucose 6-phosphate | cytosol | 5.4.2.2 | (PGM1) or (PGM2) | -
G6PDH2: glucose 6-phosphate dehydrogenase | D-Glucose 6-phosphate + NADP+ → 6-phospho-D-glucono-1,5-lactone + H+ + NADPH | cytosol | 1.1.1.49 | ZWF1 | -
PGL: _6-phosphogluconolactonase | 6-phospho-D-glucono-1,5-lactone + H2O → 6-Phospho-D-gluconate + H+ | cytosol | 3.1.1.31 | (SOL2) or (SOL1) or (SOL4) or (SOL3) | -
GND: phosphogluconate dehydrogenase | 6-Phospho-D-gluconate + NADP+ → CO2 + NADPH + D-Ribulose 5-phosphate | cytosol | 1.1.1.44 | (GND2) or (GND1) | -
RPE: ribulose 5-phosphate 3-epimerase | D-Ribulose 5-phosphate ⇌ D-Xylulose 5-phosphate | cytosol | 5.1.3.1 | RPE1 | -
TKT1: transketolase | alpha-D-Ribose 5-phosphate + D-Xylulose 5-phosphate ⇌ Glyceraldehyde 3-phosphate + Sedoheptulose 7-phosphate | cytosol | 2.2.1.1 | (TKL2) or (TKL1) | -
TALA: transaldolase | Glyceraldehyde 3-phosphate + Sedoheptulose 7-phosphate ⇌ D-Erythrose 4-phosphate + D-Fructose 6-phosphate | cytosol | 2.2.1.2 | (TAL1) or (NQM1) | -
TKT2: transketolase | D-Erythrose 4-phosphate + D-Xylulose 5-phosphate ⇌ D-Fructose 6-phosphate + Glyceraldehyde 3-phosphate | cytosol | 2.2.1.1 | (TKL1) or (TKL2) | -
RPI: ribose-5-phosphate isomerase | alpha-D-Ribose 5-phosphate ⇌ D-Ribulose 5-phosphate | cytosol | 5.3.1.6 | RKI1 | -
PPM: phosphopentomutase | alpha-D-Ribose 1-phosphate ⇌ alpha-D-Ribose 5-phosphate | cytosol | 5.4.2.7 | (PGM2) or (PGM1) | -
RBK: ribokinase | ATP + D-Ribose → ADP + H+ + alpha-D-Ribose 5-phosphate | cytosol | 2.7.1.15 | RBK1 | -

Genes: RBK1, ZWF1, GND2, GND1, SOL2, SOL1, SOL4, SOL3, PGM1, PGM2, RPE1, RKI1, TAL1, NQM1, TKL2, TKL1